1655.52 (emmamglass/PATHGENN): Arginine and proline metabolism
Organism: Actinomyces naeslundii
22 reactions and 24 genes.
The model file names no subsystems; reactions are grouped by the subsystem or pathway that their identifiers have in BiGG, VMH, KEGG or MetaCyc, so a group may be only a fragment of its pathway.
Identifiers like vei:Veis_0353 are KEGG genes, often of other species, which seem to stand in for this genome's matching genes.

1. 4-Guanidinobutanamide amidohydrolase (rxn38142_c), EC 3.5.1.4
   4-Guanidinobutanamide + H2O => 4-Guanidinobutanoate + NH3  (cytosol)
   Genes: vei:Veis_0353 or lagg:B0E33_10030

2. L-Arginine:4-Aminobutanoate Amidinotransferase (rxn01461_c), EC 2.1.4.1
   GABA + L-Arginine <=> 4-Guanidinobutanoate + Ornithine  (cytosol)
   Genes: aos:AXE84_10915

3. 2-N-acetyl-L-ornithine:L-glutamate N-acetyltransferase (rxn38121_c), EC 2.3.1.35
   N-Acetylornithine + L-Glutamate <=> Ornithine + N-Acetyl-L-glutamate  (cytosol)
   Genes: ane:AN27039_2368

4. L-Ornithine Ammonia-Lyase (Cyclizing; L-Proline-Forming) (rxn00471_c), EC 4.3.1.12
   Ornithine => L-Proline + NH3  (cytosol)
   Genes: car:cauri_1343

5. 1-pyrroline-5-carboxylate reductase (rxn38909_c), EC 1.5.1.2
   L-Proline + NADP <=> NADPH + 2 H+ + 1-Pyrroline-5-carboxylate  (cytosol)
   Genes: aos:AXE84_09045

6. 1-pyrroline-5-carboxylate reductase (rxn38910_c), EC 1.5.1.2
   NAD + L-Proline <=> NADH + 2 H+ + 1-Pyrroline-5-carboxylate  (cytosol)
   Genes: aos:AXE84_09045

7. Carbamoyl-phosphate:L-ornithine carbamoyltransferase (rxn28051_c), EC 2.1.3.3
   Ornithine + Carbamoylphosphate => Phosphate + H+ + Citrulline  (cytosol)
   Genes: ane:AN27039_2631

8. ACETYLGLUTKIN-RXN (rxn30332_c), EC 2.7.2.8
   N-Acetyl-L-glutamate + ATP <=> ADP + n-acetylglutamyl-phosphate  (cytosol)
   Genes: aos:AXE84_09920

9. N-Acetyl-G-Glutamyl-Phosphate Reductase, Irreversible, Mitochondrial (rxn30339_c), EC 1.2.1.38
   n-acetylglutamyl-phosphate + NADPH + H+ <=> 2-Acetamido-5-oxopentanoate + NADP + Phosphate  (cytosol)
   Genes: ane:AN27039_2367

10. 2-N-acetyl-L-ornithine:2-oxoglutarate 5-aminotransferase (rxn30089_c), EC 2.6.1.11
   2-Oxoglutarate + N-Acetylornithine <=> L-Glutamate + 2-Acetamido-5-oxopentanoate  (cytosol)
   Genes: ane:AN27039_2370

11. L-erythro-4-Hydroxyglutamate:2-oxoglutarate aminotransferase (rxn32253_c), EC 2.6.1.1, 2.6.1.23
   (2S,4R)-2-amino-4-hydroxypentanedioate + 2-Oxoglutarate <=> (2R)-2-hydroxy-4-oxopentanedioate + L-Glutamate  (cytosol)
   Genes: ane:AN27039_0351 or mhd:Marky_0033

12. L-Glutamate 5-semialdehyde:NAD+ oxidoreductase (rxn33820_c), EC 1.2.1.88, 1.5.1.12
   H2O + NAD + L-Glutamate5-semialdehyde <=> NADH + L-Glutamate + 2 H+  (cytosol)
   Genes: ane:AN27039_2934 or aos:AXE84_11995

13. Amino-Acid N-Acetyltransferase (rxn33610_c), EC 2.3.1.1
   Acetyl-CoA + L-Glutamate => CoA + H+ + N-Acetyl-L-glutamate  (cytosol)
   Genes: seds:AAY24_15235 or ane:AN27039_2368 or ane:AN27039_0383

14. ATP-L-glutamate 5-phosphotransferase (rxn38123_c), EC 2.7.2.11
   ATP + L-Glutamate <=> ADP + L-Glutamyl 5-phosphate  (cytosol)
   Genes: ane:AN27039_3024

15. Glutamate-5-Semialdehyde Dehydrogenase, Glyoxysome (rxn34567_c), EC 1.2.1.41
   L-Glutamyl 5-phosphate + NADPH + H+ => L-Glutamate5-semialdehyde + NADP + Phosphate  (cytosol)
   Genes: ane:AN27039_3023

16. rxn05124 (rxn05124_c), EC 1.4.3.-, 1.4.3.M3
   gamma-L-Glutamylputrescine + H2O + O2 => gamma-glutamyl-gamma-butyraldehyde + NH3 + H2O2  (cytosol)
   Genes: bac:BamMC406_5161

17. ARGININE-DEIMINASE-RXN (rxn33448_c), EC 3.5.3.6
   H2O + L-Arginine => Citrulline + NH3  (cytosol)
   Genes: ane:AN27039_1641 or aos:AXE84_07310 or ane:AN27039_2632

18. L-erythro-4-Hydroxyglutamate:NAD+ oxidoreductase (rxn03424_c), EC 1.5.1.12, 1.5.99.8
   4-Hydroxy-L-glutamate + NADH + 2 H+ <=> L-4-Hydroxyglutamatesemialdehyde + H2O + NAD  (cytosol)
   Genes: ane:AN27039_2934 or aos:AXE84_11995

19. Creatinine iminohydrolase (rxn02090_c), EC 3.5.4.1, 3.5.4.21
   Creatinine + H2O + H+ <=> N-Methylhydantoin + NH3  (cytosol)
   Genes: sfa:Sfla_2548

20. HPROa (rxn30397_c), EC 1.5.1.2
   trans-4-Hydroxy-L-proline + NAD <=> 3-Hydroxy-L-1-pyrroline-5-carboxylate + NADH + 2 H+  (cytosol)
   Genes: aos:AXE84_09045

21. L-hydroxyproline dehydrogenase (NADP) (rxn30398_c), EC 1.5.1.2
   NADP + trans-4-Hydroxy-L-proline <=> NADPH + 2 H+ + 3-Hydroxy-L-1-pyrroline-5-carboxylate  (cytosol)
   Genes: aos:AXE84_09045

22. Acetyl-Coa:Putrescine N-Acetyltransferase (rxn00855_c), EC 2.3.1.57
   Acetyl-CoA + Putrescine => N-Acetylputrescine + CoA + H+  (cytosol)
   Genes: zpr:ZPR_3595

Genes: vei:Veis_0353, lagg:B0E33_10030, ane:AN27039_3023, bac:BamMC406_5161, ane:AN27039_2367, ane:AN27039_0351, mhd:Marky_0033, ane:AN27039_1641, aos:AXE84_07310, ane:AN27039_2632, ane:AN27039_2934, aos:AXE84_11995, aos:AXE84_09920, seds:AAY24_15235, ane:AN27039_2368, ane:AN27039_0383, sfa:Sfla_2548, aos:AXE84_09045, ane:AN27039_3024, car:cauri_1343, ane:AN27039_2631, aos:AXE84_10915, ane:AN27039_2370, zpr:ZPR_3595